Glycerolipid metabolism - Citrobacter sp. FDAARGOS_156
KEGG pathway cif00561
Organism: Citrobacter sp. FDAARGOS_156 (Prokaryotes > Bacteria > Enterobacteria > Citrobacter)
Projected from a reference pathway through KEGG orthologs, so not all of it need apply to this organism.
Class: Metabolism > Lipid metabolism

Reactions:
- sn-Glycerol 3-phosphate => 1-Acyl-sn-glycerol 3-phosphate. sn-Glycerol 3-phosphate + Acyl-CoA <=> 1-Acyl-sn-glycerol 3-phosphate + CoA (R00851, EC 2.3.1.15). Catalysed by glycerol-3-phosphate O-acyltransferase: AL515_02935.
- 1-Acyl-sn-glycerol 3-phosphate => Phosphatidate. Phosphatidate + CoA <=> 1-Acyl-sn-glycerol 3-phosphate + Acyl-CoA (R02241, EC 2.3.1.51). Catalysed by 1-acyl-sn-glycerol-3-phosphate acyltransferase: AL515_19720.
- Glycerol => sn-Glycerol 3-phosphate. ATP + Glycerol <=> ADP + sn-Glycerol 3-phosphate (R00847, EC 2.7.1.30). Catalysed by glycerol kinase: glpK (AL515_02275), AL515_07525, AL515_22150.
- Acyl phosphate + sn-Glycerol 3-phosphate => 1-Acyl-sn-glycerol 3-phosphate. Acyl phosphate + sn-Glycerol 3-phosphate <=> 1-Acyl-sn-glycerol 3-phosphate + Orthophosphate (R12241, EC 2.3.1.275). Catalysed by acyl phosphate:glycerol-3-phosphate acyltransferase: AL515_19880.
- 1,2-Diacyl-sn-glycerol => Phosphatidate. ATP + 1,2-Diacyl-sn-glycerol <=> ADP + Phosphatidate (R02240, EC 2.7.1.107). Catalysed by diacylglycerol kinase (ATP): AL515_02940.
- Digalactosyl-diacylglycerol => 1,2-Diacyl-3-beta-D-galactosyl-sn-glycerol. Digalactosyl-diacylglycerol + H2O <=> 1,2-Diacyl-3-beta-D-galactosyl-sn-glycerol + D-Galactose (R04470, EC 3.2.1.22). Catalysed by alpha-galactosidase: AL515_03365.
- Glycerol <=> Glycerone. Glycerol + NAD+ <=> Glycerone + NADH + H+ (R01034, EC 1.1.1.6). Catalysed by glycerol dehydrogenase: gldA (AL515_02390), gldA (AL515_20270).
- Glycerone => Glycerone phosphate. Phosphoenolpyruvate + Glycerone <=> Pyruvate + Glycerone phosphate (R01012, EC 2.7.1.121). Catalysed by phosphoenolpyruvate---glycerone phosphotransferase subunit DhaK: AL515_13580; phosphoenolpyruvate---glycerone phosphotransferase subunit DhaL: dhaL (AL515_13585); phosphoenolpyruvate---glycerone phosphotransferase subunit DhaM: AL515_13590.
- D-Glycerate => 2-Phospho-D-glycerate. D-Glycerate + ATP <=> 2-Phospho-D-glycerate + ADP (R08572, EC 2.7.1.165). Catalysed by glycerate 2-kinase: AL515_18515, AL515_20505.
- Glycerol => 3-Hydroxypropanal. Glycerol <=> 3-Hydroxypropanal + H2O (R01047, EC 4.2.1.30). Catalysed by glycerol dehydratase large subunit: pduC (AL515_20240); glycerol dehydratase medium subunit: AL515_20235; glycerol dehydratase small subunit: AL515_20230.
- 3-Hydroxypropanal => Propane-1,3-diol. Propane-1,3-diol + NAD+ <=> 3-Hydroxypropanal + NADH + H+ (R03119, EC 1.1.1.202). Catalysed by 1,3-propanediol dehydrogenase: AL515_20250.
- Acyl-[acyl-carrier protein] => Acyl phosphate. Acyl-[acyl-carrier protein] + Orthophosphate <=> Acyl phosphate + Acyl-carrier protein (R12240, EC 2.3.1.274). Catalysed by phosphate acyltransferase: AL515_14685.
